One subsystem of Rhodosporidium toruloides-GEM_v1.3.0 (ranaabarghout/kinGEMs), a genome-scale metabolic model of Rhodotorula toruloides NP11: 3 reactions and 3 genes.
The model file names no subsystems; reactions are grouped by the subsystem or pathway that their identifiers have in BiGG, VMH, KEGG or MetaCyc, so a group may be only a fragment of its pathway.

1. 2-aceto-2-hydroxybutanoate synthase, EC 2.2.1.6
   2-oxobutanoate + H+ + pyruvate -> (S)-2-acetyl-2-hydroxybutanoate + CO2  (mitochondrion)
   Genes: (RHTO_03988 and RHTO_03298) or RHTO_03298
   Rhea 27654; KEGG R08648; MetaNetX MNXR95260
   Note: Included by getModelFromHomology

2. 3-isopropylmalate dehydrogenase, EC 1.1.1.85
   (2R,3S)-3-isopropylmalate + NAD -> (2S)-2-isopropyl-3-oxosuccinate + H+ + NADH  (cytoplasm)
   Genes: RHTO_07196
   Rhea 10892; KEGG R04426; MetaNetX MNXR100878;MNXR142034
   Note: Included by getModelFromHomology

3. acetolactate synthase, EC 2.2.1.6
   H+ + 2 pyruvate -> 2-acetyllactic acid + CO2  (mitochondrion)
   Genes: (RHTO_03988 and RHTO_03298) or RHTO_03298
   Rhea 20501; KEGG R00006; MetaNetX MNXR106335
   Note: Included by getModelFromHomology

Genes: RHTO_03988, RHTO_03298, RHTO_07196

Subsystem: C5-Branched dibasic acid metabolism